AGORA2 Enterococcus faecalis SF1592, a genome-scale metabolic model of Enterococcus faecalis SF1592: subsystems with one or two reactions

Benzoate degradation
- 2-Hydroxymuconate ⇌ 4-Oxalocrotonate in the cytosol. 4-oxalocrotonate tautomerase (EC 5.3.2.6), encoded by UCY_RS17550.
- 2-Carboxy-2,5-dihydro-5-oxofuran-2-acetate + H+ → 5-Oxo-4,5-dihydrofuran-2-acetate + CO2 in the cytosol. 4-carboxymuconolactone decarboxylase (EC 4.1.1.44), encoded by UCY_RS18255.

Vitamin B6 metabolism
- H2O + O-Phospho-4-hydroxy-L-threonine → 4-Hydroxy-L-threonine + phosphate in the cytosol. 4-Hydroxy-L-threonine synthase (EC 4.2.3.1), encoded by UCY_RS15660.
- ATP + Pyridoxal → ADP + H+ + Pyridoxal 5-phosphate in the cytosol. Pyridoxal Kinase (EC 2.7.1.35), no gene assigned.

Aminobenzoate degradation
- 4-nitrophenyl phosphate(2-) + H2O → H+ + phosphate + 4-Hydroxynitrobenzene, p-Nitrophenol in the cytosol. 4-Nitrophenyl phosphate phosphohydrolase (EC 3.1.3.1, 3.1.3.2, 3.1.3.41), encoded by UCY_RS18390.

Ascorbate and aldarate metabolism
- L-ascorbate-6-phosphate + H2O → 3-keto-L-gulonate-6-phosphate + H+ in the cytosol. L-ascorbate 6-phosphate lactonase (EC 3.1.1.-), encoded by UCY_RS09960.

Beta-alanine metabolism
- L-aspartate + H+ → beta-alanine + CO2 in the cytosol. Aspartate 1-Decarboxylase (EC 4.1.1.11, 4.1.1.15), encoded by 1158630.3.1773.peg.

Biotin metabolism
- Holocarboxylase (biotin covalent bound to Lys residue of apoC) + ATP + Bicarbonate → ADP + Carboxybiotin-carboxyl-carrier protein + H+ + phosphate in the cytosol. biotin-carboxyl-carrier-protein:carbon-dioxide ligase (ADP-forming), encoded by UCY_RS17635 and unknown gene and UCY_RS19700 and UCY_RS17645.

Nucleotide sugar metabolism
- dTTP + D-Glucose 1-phosphate + H+ → dTDP-glucose(2-) + Diphosphate in the cytosol. Glucose-1-Phosphate Thymidylyltransferase (EC 2.7.7.24), encoded by UCY_RS14825.
- dTDP-glucose(2-) → dTDP-4-dehydro-6-deoxy-alpha-D-glucose(2-) + H2O in the cytosol. DTDPglucose 4, 6-Dehydratase (EC 4.2.1.46), encoded by UCY_RS14815 or UCY_RS14730.

Heparan sulfate degradation
- H2O + Lactulose → D-Fructose + D-Galactose in the cytosol. B-galactosidase (Lactulose), encoded by 1158630.3.2478_12.peg or 1158630.3.763_15.peg.

tRNA Charging
- L-Glutamyl-tRNA(Glu) + H+ + NADPH → L-Glutamate 1-semialdehyde + NADP+ + tRNA (Glu) in the cytosol. glutamyl-tRNA reductase (EC 1.2.1.70), no gene assigned.
- ATP + L-glutamate + tRNA (Glu) → AMP + L-Glutamyl-tRNA(Glu) + Diphosphate in the cytosol. Glutamyl-tRNA synthetase (EC 6.1.1.17), encoded by UCY_RS04510.

Tetrahydrobiopterin metabolism
- GTP + H2O → 7,8-dihydroneopterin 3-triphosphate(4-) + Formate + H+ in the cytosol. GTP Cyclohydrolase I (EC 3.5.4.16), encoded by 1158630.3.13_1.peg.

Miscellaneous
- CO2 + H2O ⇌ H+ + Bicarbonate in the cytosol. Carboxylic Acid Dissociation (EC 4.2.1.1), no gene assigned.

Selenoamino acid metabolism
- H2O + selenomethionine ⇌ 2-Oxobutanoate + Methaneselenol + Ammonium in the cytosol. Cystathionine Gamma-Lyase (EC 4.4.1.1), encoded by 1158630.3.336.peg.
- ATP + H2O + Selenide → AMP + phosphate + Selenophosphate in the cytosol. Selenophosphate Synthase (EC 2.7.9.3), encoded by UCY_RS16200.

Biosynthesis of siderophore group nonribosomal peptides
- H2O + Isochorismate → 2,3-Dihydro-2,3-dihydroxybenzoate + Pyruvate in the cytosol. isochorismatase (EC 3.3.2.1), encoded by UCY_RS18980.

Unassigned
- H+ + Oxaloacetate → CO2 + Pyruvate in the cytosol. Oxaloacetate Decarboxylase (EC 1.1.1.38, 1.1.1.40, 4.1.1.-, 4.1.1.3), encoded by UCY_RS04230 or UCY_RS04270 or UCY_RS04265 or UCY_RS04225.
- ATP + D-glycerate → 3-Phospho-D-glycerate + ADP + H+ in the cytosol. ATP:(R)-Glycerate 3-Phosphotransferase Ec:2.7.1.31, encoded by UCY_RS16560.

Oxidative phosphorylation
- H2O + Diphosphate → H+ + 2 phosphate in the cytosol. Inorganic Diphosphatase (EC 3.6.1.1), encoded by UCY_RS12325.

Lipoate metabolism
- ATP + Lipoate ⇌ lipoyl-AMP(1-) + Diphosphate in the cytosol. RE1944 (EC 2.3.1.65), encoded by UCY_RS17265 or UCY_RS07620.

Lipopolysaccharide biosynthesis
- dTDP-4-dehydro-6-deoxy-L-mannose(2-) + H+ + NADPH ⇌ dTDP-L-rhamnose + NADP+ in the cytosol. dTDP-4-dehydrorhamnose reductase, reversible (EC 1.1.1.133), encoded by UCY_RS14810.

Others
- H2O + Peptide-L-methionine + Oxidized thioredoxin ⇌ Peptide-L-methionine (R)-S-oxide + Reduced thioredoxin in the cytosol. Peptide-methionine thioredoxin-disulfide S-oxidoreductase, encoded by UCY_RS19310.

Sulfur metabolism
- H+ + NADPH + Oxidized thioredoxin ⇌ NADP+ + Reduced thioredoxin in the cytosol. Thioredoxin reductase (EC 1.8.1.9), encoded by UCY_RS11005 or UCY_RS17740.